Path2Models BMID000000140987: Retinol metabolism
Organism: Staphylococcus aureus subsp. aureus VC40
2 reactions and 1 gene.
The model assigns no subsystems; reactions are grouped by the KEGG pathway of their KEGG reaction, so a group may be only a fragment of its pathway. Arrows are two-way because the pipeline did not curate directions.

- H(+) + NADH(2-) + retinal <=> all-trans-retinol + NAD(+) in the intracellular. retinol:NAD+ oxidoreductase (EC 1.1.1.1, 1.1.1.105), encoded by SAVC_02665.
- H(+) + retinal + NADPH <=> all-trans-retinol + NADP(+) in the intracellular. retinol: NADP+ oxidoreductase (EC 1.1.1.-, 1.1.1.105, 1.1.1.300), encoded by SAVC_02665.